One subsystem of 2702.269 (emmamglass/bacterialvaginosis_interactions), a genome-scale metabolic model of Gardnerella vaginalis: 67 reactions.
The model file names no subsystems; reactions are grouped by the subsystem or pathway that their identifiers have in BiGG, VMH, KEGG or MetaCyc, so a group may be only a fragment of its pathway.

reaction | equation | compartment | EC | gene rule | PMID
fatty acid peroxisomal transport | tetracosanoate [extracellular] ⇌ tetracosanoate [cytosol] | several | - | - | -
Trans-Rxnavi-26433.Ce.Brachyexp.Cpd0-1133_Cpd0-1133 | Celloheptaose [extracellular] ⇌ Celloheptaose [cytosol] | several | - | - | -
TRANS-RXN0-479.cp | Selenite [extracellular] + H2O [extracellular] + ATP [cytosol] ⇌ ADP [cytosol] + Phosphate [cytosol] + H+ [cytosol] + Selenite [cytosol] | several | - | - | -
5-Methyltetrahydrofolate mitochondrial transport via diffusion | 5-Methyltetrahydrofolate [extracellular] ⇌ 5-Methyltetrahydrofolate [cytosol] | several | - | - | -
Dipeptide transport (met-ala) | L-met-L-ala [extracellular] ⇌ L-met-L-ala [cytosol] | several | - | - | -
TRANS-RXN0-480.cp | Selenocysteine [extracellular] ⇌ Selenocysteine [cytosol] | several | - | - | -
LalaDgluMdapDala (pentapeptide) transport via diffusion (extracellular to periplasm) | L-alanine-D-glutamate-meso-2,6-diaminoheptanedioate-D-alanine [extracellular] ⇌ L-alanine-D-glutamate-meso-2,6-diaminoheptanedioate-D-alanine [cytosol] | several | - | - | -
Dicarboxylate/tricarboxylate carrier (oaa:cit) | Citrate [extracellular] + Oxaloacetate [extracellular] ⇌ Citrate [cytosol] + Oxaloacetate [cytosol] | several | - | - | -
malate/oxaloacetate shuttle | Oxaloacetate [extracellular] + L-Malate [extracellular] ⇌ Oxaloacetate [cytosol] + L-Malate [cytosol] | several | - | - | -
manganese transport in via permease (no H+) | Mn2+ [extracellular] ⇌ Mn2+ [cytosol] | several | - | - | -
Quinolinate reversible mitochondrial transport | Quinolinate [extracellular] ⇌ Quinolinate [cytosol] | several | - | - | -
D-alanyl-D-alanine (DalaDala) transport via diffusion (extracellular to periplasm) | Ala-Ala [extracellular] ⇌ Ala-Ala [cytosol] | several | - | - | -
Transport of dethiobiotin, mitochondrial | Dethiobiotin [extracellular] ⇌ Dethiobiotin [cytosol] | several | - | - | -
squalene endoplamic reticular transport | Supraene [extracellular] ⇌ Supraene [cytosol] | several | - | - | -
farnesyl diphosphate transport (mitochondrial) | Farnesyldiphosphate [extracellular] ⇌ Farnesyldiphosphate [cytosol] | several | - | - | -
calcium (Ca+2) transport via diffusion (extracellular to periplasm) | Ca2+ [extracellular] ⇌ Ca2+ [cytosol] | several | - | - | -
Mitochondrial thiamine pyrophosphate carrier 1 | TPP [extracellular] ⇌ TPP [cytosol] | several | - | - | -
Intracellular_FADH2_transport | FADH2 [extracellular] ⇌ FADH2 [cytosol] | several | - | - | -
Dipeptide transport (ala-his) | L-ala-L-his [extracellular] ⇌ L-ala-L-his [cytosol] | several | - | - | -
3-methyl-2-oxobutanoate transport, diffusion, mitochondrial | 3-Methyl-2-oxobutanoate [extracellular] ⇌ 3-Methyl-2-oxobutanoate [cytosol] | several | - | - | -
UDP-N-acetyl-D-glucosamine transport via diffusion (extracellular to periplasm) | UDP-N-acetylglucosamine [extracellular] ⇌ UDP-N-acetylglucosamine [cytosol] | several | - | - | -
Co(III) Reductase: S. oneidensis | methymenaquinol 7 [extracellular] + 2 Co3+ [extracellular] ⇌ methylmenaquinone 7 [cytosol] + 2 H+ [cytosol] + 2 Co2+ [cytosol] | several | - | - | -
cobalt (Co+2) transport out via proton antiport (periplasm) | H+ [extracellular] + Co2+ [extracellular] ⇌ H+ [cytosol] + Co2+ [cytosol] | several | - | - | -
Tetrathionate Reductase | Tetrathionate [extracellular] + methymenaquinol 7 [extracellular] ⇌ 2 H2S2O3 [cytosol] + methylmenaquinone 7 [cytosol] | several | - | - | -
Trithionate Reductase | Ubiquinol-8 [extracellular] + Trithionate [extracellular] ⇌ Ubiquinone-8 [cytosol] + Sulfite [cytosol] + H2S2O3 [cytosol] | several | - | - | -
Sulfite Reductase (methylmenaquinone) | Sulfite [extracellular] + 3 methymenaquinol 7 [extracellular] ⇌ 3 H2O [cytosol] + H2S [cytosol] + 3 methylmenaquinone 7 [cytosol] | several | - | - | -
Fe (III) Reductase (methylmenaquinone 7: 2H per 2 e-) | 2 fe3 [extracellular] + methymenaquinol 7 [extracellular] ⇌ 2 Fe2+ [cytosol] + 2 H+ [cytosol] + methylmenaquinone 7 [cytosol] | several | - | - | -
TRANS-RXN0-478.cp | Selenate [extracellular] + H2O [extracellular] + ATP [cytosol] ⇌ ADP [cytosol] + Phosphate [cytosol] + H+ [cytosol] + Selenate [cytosol] | several | - | - | -
L-Prolinylglycine transport via diffusion (extracellular to periplasm) | L-Prolinylglycine [extracellular] ⇌ L-Prolinylglycine [cytosol] | several | - | - | -
catechol transport via diffusion ( periplasm) | Catechol [extracellular] ⇌ Catechol [cytosol] | several | - | - | -
Chloride/Proton Antiport | 2 Cl- [extracellular] + H+ [extracellular] ⇌ H+ [cytosol] + 2 Cl- [cytosol] | several | - | - | -
dAMP transport via diffusion (extracellular to periplasm) | dAMP [extracellular] ⇌ dAMP [cytosol] | several | - | - | -
fatty acid peroxisomal transport via ABC system | Tetradecenoyl-CoA [extracellular] + H2O [extracellular] + ATP [cytosol] ⇌ ADP [cytosol] + Phosphate [cytosol] + H+ [cytosol] + Tetradecenoyl-CoA [cytosol] | several | - | - | -
3-Methyl-2-oxopentanoate transport, diffusion, mitochondrial | 3MOP [extracellular] ⇌ 3MOP [cytosol] | several | - | - | -
fructoselysine transporter via diffusion (extracellular) | fructoselysine [extracellular] ⇌ fructoselysine [cytosol] | several | - | - | -
Acyl-[acyl-carrier-protein] transporter, mitochondrial | hexadecanoyl-acp [extracellular] ⇌ hexadecanoyl-acp [cytosol] | several | - | - | -
Dipeptide transport (ala-gln) | L-ala-L-gln [extracellular] ⇌ L-ala-L-gln [cytosol] | several | - | - | -
sphinganine 1-phosphate endoplasmic reticular transport | Sphinganine 1-phosphate [extracellular] ⇌ Sphinganine 1-phosphate [cytosol] | several | - | - | -
- | Malonyl-CoA [extracellular] ⇌ Malonyl-CoA [cytosol] | several | - | - | -
magnesium transport in/out via permease (no H+) | Mg [extracellular] ⇌ Mg [cytosol] | several | 1.A.35.-.- | - | -
L-Aspartate Oxidase | 2 Cytochrome c3+ [extracellular] + H2O [extracellular] + Sulfite [extracellular] ⇌ 2 Cytochrome c2+ [cytosol] + Sulfate [cytosol] + 3 H+ [cytosol] | several | - | - | -
ubiquinol---cytochrome-c reductase | 2 Cytochrome c3+ [extracellular] + Ubiquinol-8 [extracellular] ⇌ 2 H+ [cytosol] + 2 Cytochrome c2+ [cytosol] + Ubiquinone-8 [cytosol] | several | 1.10.2.2 | - | -
Dipeptide transport (ala-leu) | L-ala-L-leu [extracellular] ⇌ L-ala-L-leu [cytosol] | several | - | - | -
Acyl-[acyl-carrier-protein] transporter, mitochondrial | Acetyl-ACP [extracellular] ⇌ Acetyl-ACP [cytosol] | several | - | - | -
electrogenic potassium:proton antiport | 2 H+ [extracellular] + K+ [extracellular] ⇌ K+ [cytosol] + 2 H+ [cytosol] | several | - | - | -
all-trans-Octaprenyl diphosphate | Farnesylfarnesylgeraniol [extracellular] ⇌ Farnesylfarnesylgeraniol [cytosol] | several | - | - | -
Light_rxn_1 | 2 NADPH [cytosol] + O2 [cytosol] + 14 H+ [cytosol] → 2 H2O [extracellular] + 2 NADP [cytosol] + 12 H+ [extracellular] | several | - | - | -
Cotransport of L-cysteine and H+ | 2 H+ [extracellular] + 2 L-Cysteine [extracellular] ⇌ 2 H+ [cytosol] + 2 L-Cysteine [cytosol] | several | - | - | -
Cotransport of L-phenylalanine and H+ | 2 L-Phenylalanine [extracellular] + 2 H+ [extracellular] ⇌ 2 L-Phenylalanine [cytosol] + 2 H+ [cytosol] | several | - | - | -
Nonpolar-Amino-Acid-Transporting Atpase | H2O [extracellular] + ATP [cytosol] + L-Tryptophan [extracellular] → ADP [cytosol] + Phosphate [cytosol] + L-Tryptophan [cytosol] + H+ [cytosol] | several | 3.6.3.22 | - | -
L-threonine  via sodium symport (periplasm) | L-Threonine [extracellular] + Na+ [extracellular] ⇌ L-Threonine [cytosol] + Na+ [cytosol] | several | - | - | -
Trans-Rxnbwi-115362.Ce.Maizeexp.Asn_Asn | L-Asparagine [extracellular] ⇌ L-Asparagine [cytosol] | several | - | - | -
Cotransport of L-glycine and H+ | 2 Glycine [extracellular] + 2 H+ [extracellular] ⇌ 2 Glycine [cytosol] + 2 H+ [cytosol] | several | - | - | -
Cotransport of L-serine and H+ | 2 L-Serine [extracellular] + 2 H+ [extracellular] ⇌ 2 L-Serine [cytosol] + 2 H+ [cytosol] | several | - | - | -
Cotransport of L-methionine and H+ | 2 L-Methionine [extracellular] + 2 H+ [extracellular] ⇌ 2 L-Methionine [cytosol] + 2 H+ [cytosol] | several | - | - | -
Glucose dehydrogenase (ubiquinone-8 as acceptor) | Ubiquinone-8 [extracellular] + H2O [extracellular] + D-Glucose [extracellular] → Ubiquinol-8 [cytosol] + H+ [cytosol] + GLCN [cytosol] | several | - | - | -
Trans-Rxnbwi-115637.Ce.Maizeexp.Tyr_Tyr | L-Tyrosine [extracellular] + H+ [extracellular] ⇌ H+ [cytosol] + L-Tyrosine [cytosol] | several | 2.A.3.1.- | - | -
Cotransport of L-histidine and H+ | 2 H+ [extracellular] + 2 L-Histidine [extracellular] ⇌ 2 H+ [cytosol] + 2 L-Histidine [cytosol] | several | - | - | -
Trans-Rxnbwi-115637.Ce.Maizeexp.Ile_Ile | H+ [extracellular] + L-Isoleucine [extracellular] ⇌ H+ [cytosol] + L-Isoleucine [cytosol] | several | - | - | -
L-Lysine Transport Out Via Proton Antiport Reversible | L-Lysine [extracellular] + H+ [extracellular] ⇌ L-Lysine [cytosol] + H+ [cytosol] | several | - | - | -
- | L-Glutamate [extracellular] + L-Proline [extracellular] ⇌ L-Glutamate [cytosol] + L-Proline [cytosol] | several | - | - | -
aspartate-glutamate peroxisomal shuttle | L-Glutamate [extracellular] + L-Aspartate [extracellular] ⇌ L-Glutamate [cytosol] + L-Aspartate [cytosol] | several | - | - | -
NADH dehydrogenase (ubiquinone-8 & 3.5 protons) | 10 NADH [cytosol] + 45 H+ [extracellular] + 10 Ubiquinone-8 [extracellular] ⇌ 10 NAD [cytosol] + 35 H+ [cytosol] + 10 Ubiquinol-8 [cytosol] | several | - | - | -
Nonpolar-Amino-Acid-Transporting Atpase | L-Valine [extracellular] + H2O [extracellular] + ATP [cytosol] → ADP [cytosol] + Phosphate [cytosol] + H+ [cytosol] + L-Valine [cytosol] | several | 3.6.3.22 | - | -
sodium independent glutamine/arginine exchange | L-Arginine [extracellular] + L-Glutamine [extracellular] ⇌ L-Arginine [cytosol] + L-Glutamine [cytosol] | several | - | - | -
Cotransport of L-alanine and H+ | 2 L-Alanine [extracellular] + 2 H+ [extracellular] ⇌ 2 L-Alanine [cytosol] + 2 H+ [cytosol] | several | - | - | -
Cotransport of L-leucine and H+ | 2 H+ [extracellular] + 2 L-Leucine [extracellular] ⇌ 2 H+ [cytosol] + 2 L-Leucine [cytosol] | several | - | - | -

Subsystem: Transport